model_Cauris2020 (icakin/Candidas): Pentose and glucuronate interconversions
Organism: an organism or community that the file does not name
11 reactions and 15 genes.

- C00433_2,5-Dioxopentanoate + C00006_NADP+ + C00001 → C00005_NADPH + C00026_2-Oxoglutarate + C00080_H+ in the cytoplasmic. 2,5-Dioxopentanoate + NADP+ + H2O => 2-Oxoglutarate + NADPH + H+ (EC 1.2.1.26, 1.2.1.3), encoded by XP_085452122.1 or XP_085453865.1 or XP_085454779.1.
- C00003_NAD+ + C01904_D-Arabitol ⇌ C00309_D-Ribulose + C00004_NADH + C00080_H+ in the cytoplasmic. D-Arabitol + NAD+ <=> D-Ribulose + NADH + H+ (EC 1.1.1.250), encoded by XP_085453199.1.
- C00309_D-Ribulose + C00002_ATP ⇌ C00008_ADP + C00199_D-Ribulose 5-phosphate in the cytoplasmic. ATP + D-Ribulose <=> ADP + D-Ribulose 5-phosphate (EC 2.7.1.47), encoded by XP_085453801.1.
- C00310_D-Xylulose + C00002_ATP ⇌ C00008_ADP + C00231_D-Xylulose 5-phosphate in the cytoplasmic. ATP + D-Xylulose <=> ADP + D-Xylulose 5-phosphate (EC 2.7.1.17), encoded by XP_085454890.1.
- C00199_D-Ribulose 5-phosphate ⇌ C00231_D-Xylulose 5-phosphate in the cytoplasmic. D-Ribulose 5-phosphate <=> D-Xylulose 5-phosphate (EC 5.1.3.1), encoded by XP_085453704.1.
- C00002_ATP + C00508_L-Ribulose ⇌ C00008_ADP + C01101_L-Ribulose 5-phosphate in the mitochondria. ATP + L-Ribulose <=> ADP + L-Ribulose 5-phosphate (EC 2.7.1.16), encoded by XP_085451463.1.
- C00379_Xylitol + C00006_NADP+ → C00005_NADPH + C00181_D-Xylose + C00080_H+ in the cytoplasmic. Xylitol + NADP+ => D-Xylose + NADPH + H+ (EC 1.1.1.21, 1.1.1.307), encoded by XP_085453625.1 or XP_085454953.1.
- C00181_D-Xylose + C00006_NADP+ → C02266_D-Xylonolactone + C00005_NADPH + C00080_H+ in the cytoplasmic. D-Xylose + NADP+ => D-Xylonolactone + NADPH + H+ (EC 1.1.1.179), encoded by XP_085454179.1 or XP_085454552.1 or XP_085454953.1 or XP_085454977.1.
- C00379_Xylitol + C00003_NAD+ → C00004_NADH + C00181_D-Xylose + C00080_H+ in the cytoplasmic. Xylitol + NAD+ => D-Xylose + NADH + H+ (EC 1.1.1.307), encoded by XP_085453625.1.
- C00379_Xylitol + C00003_NAD+ → C00310_D-Xylulose + C00004_NADH + C00080_H+ in the cytoplasmic. Xylitol + NAD+ => D-Xylulose + NADH + H+ (EC 1.1.1.14, 1.1.1.9), encoded by XP_085454952.1.
- C00075_UTP + C00103_D-Glucose 1-phosphate ⇌ C00029_UDP-glucose + C00013_Diphosphate in the cytoplasmic. UTP + D-Glucose 1-phosphate <=> Diphosphate + UDP-glucose (EC 2.7.7.64, 2.7.7.9), encoded by XP_085452141.1.

Genes: XP_085452122.1, XP_085453865.1, XP_085454779.1, XP_085451463.1, XP_085453199.1, XP_085453625.1, XP_085454953.1, XP_085454952.1, XP_085454890.1, XP_085453704.1, XP_085453801.1, XP_085452141.1, XP_085454179.1, XP_085454552.1, XP_085454977.1